Glycolysis / Gluconeogenesis in Phascolarctobacterium succinatutens
Subsystem of 626940.0 (lanl/friendlyNets), a genome-scale metabolic model of Phascolarctobacterium succinatutens. It holds 10 reactions and 13 genes.
The model file names no subsystems; reactions are grouped by the subsystem or pathway that their identifiers have in BiGG, VMH, KEGG or MetaCyc, so a group may be only a fragment of its pathway.

1. D-Glyceraldehyde-3-phosphate:NAD+ oxidoreductase(phosphorylating) (rxn00781_c0), EC 1.2.1.12, 1.2.1.59
   NAD + Phosphate + Glyceraldehyde3-phosphate ⇌ 1,3-Bisphospho-D-glycerate + NADH + H+  (cytosol)
   Genes: UQT43107.1

2. ATP:3-phospho-D-glycerate 1-phosphotransferase (rxn01100_c0), EC 2.7.2.3
   3-Phosphoglycerate + ATP ⇌ ADP + 1,3-Bisphospho-D-glycerate  (cytosol)
   Genes: UQT41418.1

3. beta-D-Glucose 6-phosphate ketol-isomerase (rxn02380_c0), EC 5.3.1.9
   beta-D-Glucose 6-phosphate ⇌ D-fructose-6-phosphate  (cytosol)
   Genes: UQT41192.1

4. (S)-Lactate:NAD+ oxidoreductase (rxn00499_c0), EC 1.1.1.27
   NAD + L-Lactate ⇌ NADH + Pyruvate + H+  (cytosol)
   Genes: UQT43038.1 or UQT41157.1

5. ATP:pyruvate 2-O-phosphotransferase (rxn00148_c0), EC 2.7.1.40
   ATP + Pyruvate → ADP + Phosphoenolpyruvate + H+  (cytosol)
   Genes: UQT42900.1

6. 2-phospho-D-glycerate hydro-lyase (phosphoenolpyruvate-forming) (rxn00459_c0), EC 4.2.1.11
   2-Phospho-D-glycerate ⇌ H2O + Phosphoenolpyruvate  (cytosol)
   Genes: UQT41417.1

7. pyruvate:thiamin diphosphate acetaldehydetransferase (decarboxylating) (rxn00011_c0), EC 1.2.4.1, 2.2.1.6, 4.1.1.1
   TPP + Pyruvate + H+ → 2-Hydroxyethyl-ThPP + CO2  (cytosol)
   Genes: UQT42213.1 and (UQT43076.1 or UQT42080.1)

8. 2-Phospho-D-glycerate 2,3-phosphomutase (rxn01106_c0), EC 5.4.2.1, 5.4.2.11, 5.4.2.12
   2-Phospho-D-glycerate ⇌ 3-Phosphoglycerate  (cytosol)
   Genes: UQT43106.1 or UQT41683.1

9. Acetaldehyde:NADP+ oxidoreductase (rxn00507_c0), EC 1.2.1.3, 1.2.1.4, 1.2.1.5
   H2O + NADP + Acetaldehyde ⇌ NADPH + Acetate + 2 H+  (cytosol)
   Genes: UQT42748.1

10. alpha-D-Glucose 1-phosphate 1,6-phosphomutase (rxn00704_c0), EC 5.4.2.2, 5.4.2.5
   Glucose-1-phosphate → D-glucose-6-phosphate  (cytosol)

Genes: UQT42900.1, UQT43107.1, UQT41192.1, UQT43038.1, UQT41157.1, UQT41418.1, UQT43106.1, UQT41683.1, UQT42213.1, UQT43076.1, UQT42080.1, UQT41417.1, UQT42748.1